One subsystem of Corynebacterium glutamicum ATCC 13032 SEED model (ModelSEED/ProjectNotebooks), a genome-scale metabolic model of Corynebacterium glutamicum ATCC 13032: 6 reactions and 6 genes.

reaction | equation | compartment | EC | gene rule | PMID
2-Phospho-D-glycerate 2,3-phosphomutase | 2-Phospho-D-glycerate <-> 3-Phosphoglycerate | cytosol | 5.4.2.1 | peg.438 | -
ATP:3-phospho-D-glycerate 1-phosphotransferase | ATP + H+ + 3-Phosphoglycerate <-> ADP + 1,3-Bisphospho-D-glycerate | cytosol | 2.7.2.3 | peg.2023 | -
D-Glyceraldehyde-3-phosphate:NAD+ oxidoreductase(phosphorylating) | NAD + Phosphate + Glyceraldehyde3-phosphate <-> NADH + 1,3-Bisphospho-D-glycerate | cytosol | 1.2.1.12 | peg.2024 | -
D-Glyceraldehyde-3-phosphate:NADP+ oxidoreductase(phosphorylating) | NADPH + 1,3-Bisphospho-D-glycerate -> NADP + Phosphate + Glyceraldehyde3-phosphate | cytosol | 1.2.1.12 | peg.824 | -
2-Phospho-D-glycerate hydro-lyase | 2-Phospho-D-glycerate <-> H2O + Phosphoenolpyruvate | cytosol | 4.2.1.11 | peg.859 | -
D-Fructose-1,6-bisphosphate 1-phosphohydrolase | H2O + D-fructose-1,6-bisphosphate -> Phosphate + H+ + D-fructose-6-phosphate | cytosol | 3.1.3.11 | peg.977 | -

Subsystem: Glycolysis and Gluconeogenesis